A KEGG organism pathway
Organism: Methanosarcina barkeri Wiesmoor (Prokaryotes > Archaea > Methanobacteriota > Methanosarcina)
The steps and any description are KEGG's general ones. This genome's genes are matched to them by orthology.

Reactions
- Acetoacetyl-[acp] => (3R)-3-Hydroxybutanoyl-[acyl-carrier protein]. (3R)-3-Hydroxybutanoyl-[acyl-carrier protein] + NADP+ <=> Acetoacetyl-[acp] + NADPH + H+ (R04533, EC 1.1.1.100). Catalysed by 3-oxoacyl-[acyl-carrier protein] reductase: MSBRW_2213.
- 3-Oxohexanoyl-[acp] => (3R)-3-Hydroxyhexanoyl-[acyl-carrier protein]. (3R)-3-Hydroxyhexanoyl-[acyl-carrier protein] + NADP+ <=> 3-Oxohexanoyl-[acp] + NADPH + H+ (R04953, EC 1.1.1.100). Catalysed by 3-oxoacyl-[acyl-carrier protein] reductase: MSBRW_2213.
- 3-Oxooctanoyl-[acp] => (3R)-3-Hydroxyoctanoyl-[acyl-carrier protein]. (3R)-3-Hydroxyoctanoyl-[acyl-carrier protein] + NADP+ <=> 3-Oxooctanoyl-[acp] + NADPH + H+ (R04536, EC 1.1.1.100). Catalysed by 3-oxoacyl-[acyl-carrier protein] reductase: MSBRW_2213.
- 3-Oxodecanoyl-[acp] => (3R)-3-Hydroxydecanoyl-[acyl-carrier protein]. (3R)-3-Hydroxydecanoyl-[acyl-carrier protein] + NADP+ <=> 3-Oxodecanoyl-[acp] + NADPH (R04534, EC 1.1.1.100). Catalysed by 3-oxoacyl-[acyl-carrier protein] reductase: MSBRW_2213.
- 3-Oxododecanoyl-[acp] => (3R)-3-Hydroxydodecanoyl-[acyl-carrier protein]. (3R)-3-Hydroxydodecanoyl-[acyl-carrier protein] + NADP+ <=> 3-Oxododecanoyl-[acp] + NADPH + H+ (R04964, EC 1.1.1.100). Catalysed by 3-oxoacyl-[acyl-carrier protein] reductase: MSBRW_2213.
- 3-Oxotetradecanoyl-[acp] => (3R)-3-Hydroxytetradecanoyl-[acyl-carrier protein]. (3R)-3-Hydroxytetradecanoyl-[acyl-carrier protein] + NADP+ <=> 3-Oxotetradecanoyl-[acp] + NADPH + H+ (R04566, EC 1.1.1.100). Catalysed by 3-oxoacyl-[acyl-carrier protein] reductase: MSBRW_2213.
- 3-Oxohexadecanoyl-[acp] => (3R)-3-Hydroxypalmitoyl-[acyl-carrier protein]. (3R)-3-Hydroxypalmitoyl-[acyl-carrier protein] + NADP+ <=> 3-Oxohexadecanoyl-[acp] + NADPH + H+ (R04543, EC 1.1.1.100). Catalysed by 3-oxoacyl-[acyl-carrier protein] reductase: MSBRW_2213.
- 3-Oxohexanoyl-CoA <=> Butanoyl-CoA + Acetyl-CoA. Acetyl-CoA + Butanoyl-CoA <=> CoA + 3-Oxohexanoyl-CoA (R01177, EC 2.3.1.9). Catalysed by acetyl-CoA C-acetyltransferase: MSBRW_0454.
- Acetoacetyl-CoA <=> Acetyl-CoA. 2 Acetyl-CoA <=> CoA + Acetoacetyl-CoA (R00238, EC 2.3.1.9). Catalysed by acetyl-CoA C-acetyltransferase: MSBRW_0454.
- 3-Oxostearoyl-[acp] => (3R)-3-Hydroxyoctadecanoyl-[acyl-carrier protein]. 3-Oxostearoyl-[acp] + NADPH + H+ <=> (3R)-3-Hydroxyoctadecanoyl-[acyl-carrier protein] + NADP+ (R07763, EC 1.1.1.100). Catalysed by 3-oxoacyl-[acyl-carrier protein] reductase: MSBRW_2213.

Name of this pathway: Fatty acid metabolism - Methanosarcina barkeri Wiesmoor
KEGG pathway mbw01212
Class: Pathway map
